Transport Inner Membrane in an organism or community that the file does not name
Subsystem of iECSP_1301 (pascalaldo/bigg_models_data), a genome-scale metabolic model of an organism or community that the file does not name. It holds 5 reactions and 2 genes.

1. Tartrate facilitated transport periplasm
   L-tartrate [periplasm] <=> L-tartrate [cytosol]

2. Aminoimidazole riboside facilitated transport periplasm
   Aminoimidazole-riboside [periplasm] <=> Aminoimidazole-riboside [cytosol]

3. L cystine uptake via ABC system periplasm, EC 3.6.3.21
   ATP [cytosol] + L-Cystine [periplasm] + H2O [cytosol] => ADP [cytosol] + L-Cystine [cytosol] + H+ [cytosol] + Phosphate [cytosol]

4. Oxaloacetate transport via proton symport 2 H  periplasm
   2 H+ [periplasm] + Oxaloacetate [periplasm] => Oxaloacetate [cytosol] + 2 H+ [cytosol]
   Genes: ECSP_4518

5. 4 hydroxyphenylacetate transport in via proton symport periplasm
   4-Hydroxyphenylacetate [periplasm] + H+ [periplasm] => 4-Hydroxyphenylacetate [cytosol] + H+ [cytosol]
   Genes: rhmT